# Cardiolipin Biosynthesis CL(a-13:0/i-21:0/i-16:0/i-20:0) (SMP0048347, PW049253)

Organism: Homo sapiens
Category: Disease

## Description
Cardiolipin (CL) is an important component of the inner mitochondrial membrane where it constitutes about 20% of the total lipid composition. It is essential for the optimal function of numerous enzymes that are involved in mitochondrial energy metabolism. (Wikipedia) Cardiolipin biosynthesis occurs mainly in the mitochondria, but there also exists an alternative synthesis route for CDP-diacylglycerol that takes place in the endoplasmic reticulum. This second route may supplement this pathway. All membrane-localized enzymes are coloured dark green in the image. First, dihydroxyacetone phosphate (or glycerone phosphate) from glycolysis is used by the cytosolic enzyme glycerol-3-phosphate dehydrogenase [NAD(+)] to synthesize sn-glycerol 3-phosphate. Second, the mitochondrial outer membrane enzyme glycerol-3-phosphate acyltransferase esterifies an acyl-group to the sn-1 position of sn-glycerol 3-phosphate to form 1-acyl-sn-glycerol 3-phosphate (lysophosphatidic acid or LPA). Third, the enzyme 1-acyl-sn-glycerol-3-phosphate acyltransferase converts LPA into phosphatidic acid (PA or 1,2-diacyl-sn-glycerol 3-phosphate) by esterifying an acyl-group to the sn-2 position of the glycerol backbone. PA is then transferred to the inner mitochondrial membrane to continue cardiolipin synthesis. Fourth, magnesium-dependent phosphatidate cytidylyltransferase catalyzes the conversion of PA into CDP-diacylglycerol. Fifth, CDP-diacylglycerol--glycerol-3-phosphate 3-phosphatidyltransferase synthesizes phosphatidylglycerophosphate (PGP). Sixth, phosphatidylglycerophosphatase and protein-tyrosine phosphatase dephosphorylates PGP to form phosphatidylglycerol (PG). Last, cardiolipin synthase catalyzes the synthesis of cardiolipin by transferring a phosphatidyl group from a second CDP-diacylglycerol to PG. It requires a divalent metal cation cofactor. Newly synthesized cardiolipins undergo remodeling, a process carried out by the enzyme tafazzin. A mutated tafazzin gene disrupts this post-synthetic remodeling and causes Barth syndrome (BTHS), an X-linked human disease (PMID: 16973164). BTHS patients seem to lack acyl specificity and consequently, many potential cardiolipin species can exist (PMID: 16226238).

## Proteins
Phosphatidate cytidylyltransferase 2 (CDS2, O95674); Cardiolipin synthase (CRLS1, Q9UJA2); CDP-diacylglycerol--glycerol-3-phosphate 3-phosphatidyltransferase, mitochondrial (PGS1, Q32NB8); Glycerol-3-phosphate acyltransferase 1, mitochondrial (GPAM, Q9HCL2); Glycerol-3-phosphate dehydrogenase [NAD(+)], cytoplasmic (GPD1, P21695); Phosphatidylglycerophosphatase and protein-tyrosine phosphatase 1 (PTPMT1, Q8WUK0); 1-acyl-sn-glycerol-3-phosphate acyltransferase epsilon (AGPAT5, Q9NUQ2)

## Metabolites
Anteisotridecanoyl-CoA; CDP-DG(a-13:0/i-21:0); CDP-DG(i-16:0/i-20:0); CL(a-13:0/i-21:0/i-16:0/i-20:0); Coenzyme A; Cytidine monophosphate; Cytidine triphosphate; Dihydroxyacetone phosphate; Glycerol 3-phosphate; Hydrogen Ion; Isoheneicosanoyl-CoA; LPA(a-13:0/0:0); NAD; NADH; PA(a-13:0/i-21:0); PG(a-13:0/i-21:0); PGP(a-13:0/i-21:0); Phosphate; Pyrophosphate; Water

## Steps
1. NADH + Dihydroxyacetone phosphate + Hydrogen Ion => NAD + Glycerol 3-phosphate; enzyme: Glycerol-3-phosphate dehydrogenase [NAD(+)], cytoplasmic (GPD1)
2. Anteisotridecanoyl-CoA + Glycerol 3-phosphate => Coenzyme A + LPA(a-13:0/0:0); enzyme: Glycerol-3-phosphate acyltransferase 1, mitochondrial (GPAM)
3. Isoheneicosanoyl-CoA + LPA(a-13:0/0:0) => Coenzyme A + PA(a-13:0/i-21:0); enzyme: 1-acyl-sn-glycerol-3-phosphate acyltransferase epsilon (AGPAT5)
4. Cytidine triphosphate + PA(a-13:0/i-21:0) => CDP-DG(a-13:0/i-21:0) + Pyrophosphate; enzyme: Phosphatidate cytidylyltransferase 2 (CDS2); EC 2.7.7.41
5. CDP-DG(a-13:0/i-21:0) + Glycerol 3-phosphate => Cytidine monophosphate + PGP(a-13:0/i-21:0); enzyme: CDP-diacylglycerol--glycerol-3-phosphate 3-phosphatidyltransferase, mitochondrial (PGS1); EC 2.7.8.5
6. PGP(a-13:0/i-21:0) + Water => PG(a-13:0/i-21:0) + Phosphate; enzyme: Phosphatidylglycerophosphatase and protein-tyrosine phosphatase 1 (PTPMT1)
7. PG(a-13:0/i-21:0) + CDP-DG(i-16:0/i-20:0) => Cytidine monophosphate + CL(a-13:0/i-21:0/i-16:0/i-20:0); enzyme: Cardiolipin synthase (CRLS1)

## Linked pathways
Glycolysis via Dihydroxyacetone phosphate

## References
PMID 16678169, PMID 21173190, PMID 22409430, PMID 18238778, PMID 16460752, PMID 24549054, PMID 7772607, PMID 14702039, PMID 17974005